One subsystem of blankName (bioengtaltech/eciYali5-GEM), a genome-scale metabolic model of Yarrowia lipolytica CLIB122: 7 reactions.

1. phosphatidate transport, ER membrane-vacuolar membrane
   phosphatidate [endoplasmic reticulum membrane] <=> phosphatidate [vacuolar membrane]

2. 1-phosphatidyl-1D-myo-inositol transport, ER membrane-vacuolar membrane
   1-phosphatidyl-1D-myo-inositol [endoplasmic reticulum membrane] <=> 1-phosphatidyl-1D-myo-inositol [vacuolar membrane]

3. phosphatidyl-L-serine transport, ER membrane-vacuolar membrane
   phosphatidyl-L-serine [endoplasmic reticulum membrane] <=> phosphatidyl-L-serine [vacuolar membrane]

4. phosphatidylethanolamine transport, vacuolar membrane-ER membrane
   phosphatidylethanolamine [vacuolar membrane] <=> phosphatidylethanolamine [endoplasmic reticulum membrane]

5. 1-phosphatidyl-1D-myo-inositol 3-phosphate transport, vacuolar membrane-ER membrane
   1-phosphatidyl-1D-myo-inositol 3-phosphate [vacuolar membrane] <=> 1-phosphatidyl-1D-myo-inositol 3-phosphate [endoplasmic reticulum membrane]

6. 1-phosphatidyl-1D-myo-inositol 3-phosphate transport, vacuolar membrane-Golgi membrane
   1-phosphatidyl-1D-myo-inositol 3-phosphate [vacuolar membrane] <=> 1-phosphatidyl-1D-myo-inositol 3-phosphate [Golgi membrane]

7. 1-phosphatidyl-1D-myo-inositol 3,5-bisphosphate transport, vacuolar membrane-cell envelope
   1-phosphatidyl-1D-myo-inositol 3,5-bisphosphate [vacuolar membrane] <=> 1-phosphatidyl-1D-myo-inositol 3,5-bisphosphate [cell envelope]

Subsystem: Transport, ER membrane to vacuolar membrane